Alternate Carbon Metabolism in an organism or community that the file does not name
Subsystem of 1334 (emmaatlls/git_repository_emma), a genome-scale metabolic model of an organism or community that the file does not name. It holds 130 reactions and 156 genes.
The model file names no subsystems; reactions are grouped by the subsystem or pathway that their identifiers have in BiGG, VMH, KEGG or MetaCyc, so a group may be only a fragment of its pathway.

1. 2-dehydro-D-gluconate reductase (NADH)
   2-Dehydro-D-gluconate + H+ + NADH => D-Gluconate + NAD+  (cytosol)
   Genes: BIPGIN_01507

2. 5-keto-D-gluconate 5-reductase
   D-Gluconate + NAD+ <=> 5-Dehydro-D-gluconate + H+ + NADH  (cytosol)
   Genes: BIPGIN_03397 or BIPGIN_04093

3. 5-dehydro-D-gluconate reductase, EC 1.1.1.69
   5-Dehydro-D-gluconate + H+ + NADPH => D-Gluconate + NADP+  (cytosol)
   Genes: BIPGIN_03397

4. Gluconokinase, EC 2.7.1.12
   ATP + D-Gluconate => 6-Phospho-D-gluconate + ADP + H+  (cytosol)
   Genes: BIPGIN_01008 or BIPGIN_03092

5. Phosphogluconate phosphatase
   6-Phospho-D-gluconate + H2O => D-Gluconate + Phosphate  (cytosol)
   Genes: BIPGIN_00340

6. L-idonate 5-dehydrogenase, EC 1.1.1.264, 1.1.1.366
   5-Dehydro-D-gluconate + H+ + NADH <=> L-Idonate + NAD+  (cytosol)

7. 2-dehydro-D-gluconate reductase (NADPH), EC 1.1.1.215
   2-Dehydro-D-gluconate + H+ + NADPH => D-Gluconate + NADP+  (cytosol)
   Genes: BIPGIN_01507

8. 2hh24dd hydratase
   2-Hydroxyhepta-2-4-dienedioate + H2O => 2,4-Dihydroxyhept-2-enedioate  (cytosol)
   Genes: BIPGIN_02255

9. 2,4-dihydroxyhept-2-ene-1,7-dioic acid aldolase, EC 4.1.2.52
   2,4-Dihydroxyhept-2-enedioate => Pyruvate + Succinic semialdehyde  (cytosol)
   Genes: BIPGIN_02254

10. Methylisocitrate lyase, EC 4.1.3.30
   Methylisocitrate <=> Pyruvate + Succinate  (cytosol)
   Genes: BIPGIN_00928 or BIPGIN_04627

11. 2-Inosose dehydratase, EC 4.2.1.44
   2-Inosose => D-2,3-Diketo 4-deoxy-epi-inositol + H2O  (cytosol)
   Genes: BIPGIN_00698

12. Alpha-amylase (periplasm)
   1,4-alpha-D-glucan => Maltohexaose  (periplasm)
   Genes: BIPGIN_01239

13. Alcohol dehydrogenase (butanol), EC 1.1.1.-
   Butanol + NAD+ <=> Butanal + H+ + NADH  (cytosol)
   Genes: BIPGIN_04241

14. Aldehyde dehydrogenase (butanal, NAD)
   Butanal + H2O + NAD+ => Butyrate (n-C4:0) + 2 H+ + NADH  (cytosol)
   Genes: BIPGIN_04288 or BIPGIN_04316

15. Acetyl-CoA:butyrate-CoA transferase, EC 2.8.3.8
   Acetyl-CoA + Butyrate (n-C4:0) => Acetate + Butanoyl-CoA  (cytosol)
   Genes: BIPGIN_01028 and BIPGIN_01651

16. Aldehyde dehydrogenase (phenylacetaldehyde, NAD), EC 1.2.1.39, 1.2.1.5
   H2O + NAD+ + Phenylacetaldehyde <=> 2 H+ + NADH + Phenylacetic acid  (cytosol)
   Genes: BIPGIN_03495 or BIPGIN_03919 or BIPGIN_04316

17. Phenylacetate-CoA ligase, EC 6.2.1.30
   ATP + CoA + Phenylacetic acid => AMP + Phenylacetyl-CoA + Diphosphate  (cytosol)
   Genes: BIPGIN_01320 or BIPGIN_02561

18. Ring 1,2-phenylacetyl-CoA epoxidase (NADPH)
   H+ + NADPH + O2 + Phenylacetyl-CoA => H2O + NADP+ + Ring 1,2-epoxyphenylacetyl-CoA  (cytosol)
   Genes: (BIPGIN_02591 and BIPGIN_02592 and BIPGIN_02594 and BIPGIN_02595) or (BIPGIN_02591 and BIPGIN_02592 and BIPGIN_02593 and BIPGIN_02594 and BIPGIN_02595)

19. Ring 1,2-epoxyphenylacetyl-CoA isomerase (oxepin-CoA forming)
   Ring 1,2-epoxyphenylacetyl-CoA <=> 2-oxepin-2(3H)-ylideneacetyl-CoA  (cytosol)
   Genes: BIPGIN_02596

20. Oxepin-CoA hydrolase/ 3-oxo-5,6-dehydrosuberyl-CoA semialdehyde dehydrogenase (NADP+)
   2-oxepin-2(3H)-ylideneacetyl-CoA + 2 H2O + NADP+ => 3-oxo-5,6-dehydrosuberyl-CoA + 2 H+ + NADPH  (cytosol)
   Genes: BIPGIN_02550

21. 3-oxo-5,6-dehydrosuberyl-CoA thiolase, EC 2.3.1.223
   3-oxo-5,6-dehydrosuberyl-CoA + CoA => 2,3-dehydroadipyl-CoA + Acetyl-CoA  (cytosol)
   Genes: BIPGIN_02536 or (BIPGIN_02536 and BIPGIN_02596)

22. 2,3-dehydroadipyl-CoA hydratase, EC 4.2.1.17
   2,3-dehydroadipyl-CoA + H2O <=> (3S)-3-Hydroxyadipyl-CoA  (cytosol)
   Genes: BIPGIN_03935 or BIPGIN_04495

23. 3-hydroxyadipyl-CoA dehydrogenase (NAD+), EC 1.1.1.157, 1.1.1.35
   (3S)-3-Hydroxyadipyl-CoA + NAD+ <=> H+ + NADH + 3-Oxoadipyl-CoA  (cytosol)

24. Acetyl-CoA:hexanoate-CoA transferase, EC 2.8.3.8
   Acetyl-CoA + Hexanoate (n-C6:0) => Acetate + Hexanoyl-CoA (n-C6:0CoA)  (cytosol)
   Genes: BIPGIN_01028 and BIPGIN_01651

25. Phenylacetyl-CoA thioesterase
   H2O + Phenylacetyl-CoA => CoA + H+ + Phenylacetic acid  (cytosol)
   Genes: BIPGIN_02562

26. Allantoate amidohydrolase, EC 3.5.3.9
   Allantoate + 2 H2O + 2 H+ => CO2 + 2 Ammonium + (-)-Ureidoglycolate  (cytosol)
   Genes: BIPGIN_02275 or BIPGIN_02358

27. L-arabinose isomerase, EC 5.3.1.4, 5.3.1.5
   L-Arabinose <=> L-Ribulose  (cytosol)
   Genes: BIPGIN_01301

28. L-ribulokinase (L-ribulose), EC 2.7.1.16
   ATP + L-Ribulose => ADP + H+ + L-Ribulose 5-phosphate  (cytosol)
   Genes: BIPGIN_01303

29. L-ribulose-phosphate 4-epimerase, EC 5.1.3.4
   L-Ribulose 5-phosphate <=> D-Xylulose 5-phosphate  (cytosol)
   Genes: BIPGIN_01302

30. 6-phospho-beta-glucosidase
   6-Phospho-beta-D-glucosyl-(1,4)-D-glucose + H2O => D-Glucose 6-phosphate + D-Glucose  (cytosol)
   Genes: BIPGIN_02929

31. Phosphoglucomutase, EC 5.4.2.2, 5.4.2.5, 5.4.2.8
   D-Glucose 1-phosphate <=> D-Glucose 6-phosphate  (cytosol)
   Genes: BIPGIN_01191 or BIPGIN_01379 or BIPGIN_02354

32. Alpha,alpha-trehalose-phosphate synthase (UDP-forming), EC 2.4.1.15
   D-Glucose 6-phosphate + UDPglucose => H+ + Alpha,alpha'-Trehalose 6-phosphate + UDP  (cytosol)
   Genes: BIPGIN_00779

33. Trehalose-6-phosphate hydrolase, EC 3.2.1.122, 3.2.1.93
   H2O + Alpha,alpha'-Trehalose 6-phosphate => D-Glucose 6-phosphate + D-Glucose  (cytosol)
   Genes: BIPGIN_00588 or BIPGIN_02656

34. Xylose isomerase, EC 5.3.1.5
   D-Glucose <=> D-Fructose  (cytosol)
   Genes: BIPGIN_03422

35. Hexokinase (D-fructose:ATP), EC 2.7.1.1, 2.7.1.4
   ATP + D-Fructose => ADP + D-Fructose 6-phosphate + H+  (cytosol)
   Genes: BIPGIN_01404 or BIPGIN_01959 or BIPGIN_02197

36. D-fructose 6-phosphate phosphatase
   D-Fructose 6-phosphate + H2O => D-Fructose + Phosphate  (cytosol)
   Genes: BIPGIN_00871 or BIPGIN_01367 or BIPGIN_01401

37. Mannitol-1-phosphate 5-dehydrogenase, EC 1.1.1.17
   D-Mannitol 1-phosphate + NAD+ <=> D-Fructose 6-phosphate + H+ + NADH  (cytosol)
   Genes: BIPGIN_01721

38. Mannose-6-phosphate isomerase, EC 5.3.1.8
   D-Mannose 6-phosphate <=> D-Fructose 6-phosphate  (cytosol)
   Genes: BIPGIN_00325 or BIPGIN_01237

39. Trehalose-phosphatase, EC 3.1.3.12
   H2O + Alpha,alpha'-Trehalose 6-phosphate => Phosphate + Trehalose  (cytosol)
   Genes: BIPGIN_00780 or BIPGIN_01157

40. Maltose trehalose isomerase, EC 5.4.99.16
   Trehalose <=> Maltose  (cytosol)
   Genes: BIPGIN_00796 or BIPGIN_01635

41. Amylomaltase (maltotriose), EC 2.4.1.25
   Maltose + Maltotriose => D-Glucose + Maltotetraose  (cytosol)
   Genes: BIPGIN_03729

42. Amylomaltase (maltotetraose), EC 2.4.1.25
   Maltose + Maltotetraose => D-Glucose + Maltopentaose  (cytosol)
   Genes: BIPGIN_03729

43. Amylomaltase (maltopentaose), EC 2.4.1.25
   Maltose + Maltopentaose => D-Glucose + Maltohexaose  (cytosol)
   Genes: BIPGIN_03729

44. Amylomaltase (maltohexaose), EC 2.4.1.25
   Maltose + Maltohexaose => D-Glucose + Maltoheptaose  (cytosol)
   Genes: BIPGIN_03729

45. Maltodextrin glucosidase (maltoheptaose), EC 3.2.1.20
   H2O + Maltoheptaose => D-Glucose + Maltohexaose  (cytosol)
   Genes: BIPGIN_00588 or BIPGIN_00784

46. Maltodextrin glucosidase (maltohexaose), EC 3.2.1.20
   H2O + Maltohexaose => D-Glucose + Maltopentaose  (cytosol)
   Genes: BIPGIN_00588 or BIPGIN_00784

47. Maltodextrin glucosidase (maltopentaose), EC 3.2.1.20, 3.2.1.74
   H2O + Maltopentaose => D-Glucose + Maltotetraose  (cytosol)
   Genes: BIPGIN_00588 or BIPGIN_00784

48. Maltodextrin glucosidase (maltotetraose)
   H2O + Maltotetraose => D-Glucose + Maltotriose  (cytosol)
   Genes: BIPGIN_00588 or BIPGIN_00784

49. Maltodextrin glucosidase (maltotriose), EC 3.2.1.20
   H2O + Maltotriose => D-Glucose + Maltose  (cytosol)
   Genes: BIPGIN_00588 or BIPGIN_00784

50. TREP
   Phosphate + Trehalose => D-Glucose 1-phosphate + D-Glucose  (cytosol)
   Genes: BIPGIN_01190

51. 3,5-cyclic-nucleotide phosphodiesterase
   Cyclic diguanosine monophosphate + H2O => 5-Phosphoguanylyl(3->5)guanosine + H+  (cytosol)
   Genes: BIPGIN_00743 or BIPGIN_00865 or BIPGIN_01399 or BIPGIN_02016 or BIPGIN_03746 or BIPGIN_03747 or BIPGIN_04376

52. 2-Deoxy-5-Keto-D-gluconate kinase, EC 2.7.1.92
   ATP + 2-Deoxy-5-keto-D-gluconic acid => ADP + 2-Deoxy-5-keto-D-gluconic acid 6-phosphate + H+  (cytosol)
   Genes: BIPGIN_00684 or BIPGIN_00702

53. 2-Deoxy-5-keto-D-gluconate 6-phosphate aldolase, EC 4.1.2.29
   2-Deoxy-5-keto-D-gluconic acid 6-phosphate => Dihydroxyacetone phosphate + Malonate semialdehyde  (cytosol)

54. Alkaline phosphatase, EC 3.1.3.1, 3.1.3.2
   Dihydroxyacetone phosphate + H2O => Dihydroxyacetone + Phosphate  (cytosol)
   Genes: BIPGIN_01431

55. Dihydroxyacetone phosphotransferase, EC 2.7.1.121
   Dihydroxyacetone + Phosphoenolpyruvate => Dihydroxyacetone phosphate + Pyruvate  (cytosol)
   Genes: BIPGIN_01199 and BIPGIN_01333 and BIPGIN_01334 and BIPGIN_01335

56. Rhamnulose-1-phosphate aldolase, EC 4.1.2.19
   L-Rhamnulose 1-phosphate <=> Dihydroxyacetone phosphate + L-Lactaldehyde  (cytosol)

57. Tagatose-bisphosphate aldolase, EC 4.1.2.40
   D-Tagatose 1,6-biphosphate <=> Dihydroxyacetone phosphate + Glyceraldehyde 3-phosphate  (cytosol)
   Genes: BIPGIN_01221

58. Glyceraldehyde-3-phosphate phosphatase
   Glyceraldehyde 3-phosphate + H2O => D-Glyceraldehyde + Phosphate  (cytosol)
   Genes: BIPGIN_03708

59. Alcohol dehydrogenase (glycerol), EC 1.1.1.21, 1.1.1.72
   D-Glyceraldehyde + H+ + NADH <=> Glycerol + NAD+  (cytosol)
   Genes: BIPGIN_00188 or BIPGIN_00437 or BIPGIN_01040 or BIPGIN_02730 or BIPGIN_04148 or BIPGIN_04241 or BIPGIN_04289 or BIPGIN_04308

60. Glycerol kinase, EC 2.7.1.30
   ATP + Glycerol => ADP + Glycerol 3-phosphate + H+  (cytosol)
   Genes: BIPGIN_03622

61. Glycerol-3-phosphatase, EC 3.1.3.2, 3.1.3.21
   Glycerol 3-phosphate + H2O => Glycerol + Phosphate  (cytosol)
   Genes: BIPGIN_00997 or BIPGIN_04637

62. Lactaldehyde dehydrogenase, EC 1.2.1.22
   H2O + L-Lactaldehyde + NAD+ => 2 H+ + L-Lactate + NADH  (cytosol)
   Genes: BIPGIN_00437 or BIPGIN_03495 or BIPGIN_04288 or BIPGIN_04316

63. Lacaldehyde reductase (S-propane-1,2-diol forming), EC 1.1.1.77
   H+ + L-Lactaldehyde + NADH <=> (S)-Propane-1,2-diol + NAD+  (cytosol)
   Genes: BIPGIN_03495 or BIPGIN_04289

64. Propanediol dehydratase, EC 4.2.1.28
   (S)-Propane-1,2-diol => H2O + Propanal  (cytosol)

65. Aldehyde dehydrogenase (propanal, NADP)
   H2O + NADP+ + Propanal => 2 H+ + NADPH + Propionate (n-C3:0)  (cytosol)
   Genes: BIPGIN_02729

66. Propionate kinase, EC 2.7.2.15
   ADP + Propanoyl phosphate <=> ATP + Propionate (n-C3:0)  (cytosol)
   Genes: BIPGIN_02568

67. Lacaldehyde reductase (S-propane-1,2-diol forming)
   H+ + L-Lactaldehyde + NADPH => (S)-Propane-1,2-diol + NADP+  (cytosol)
   Genes: BIPGIN_03203

68. Diacetylchitobiose-6-phosphate hydrolase
   Diacetylchitobiose-6-phosphate + H2O => N-Acetyl-D-glucosamine 6-phosphate + N-Acetyl-D-glucosamine  (cytosol)
   Genes: BIPGIN_02929

69. N-acetylglucosamine-6-phosphate deacetylase, EC 3.5.1.25
   N-Acetyl-D-glucosamine 6-phosphate + H2O => Acetate + D-Glucosamine 6-phosphate  (cytosol)
   Genes: BIPGIN_02266

70. Glucosamine-6-phosphate deaminase, EC 3.5.99.6
   D-Glucosamine 6-phosphate + H2O => D-Fructose 6-phosphate + Ammonium  (cytosol)
   Genes: BIPGIN_02267 or BIPGIN_03250

71. 2,5-diketo-D-gluconate reductase
   2,5-diketo-D-gluconate + H+ + NADPH => 2-Dehydro-L-gulonate + NADP+  (cytosol)
   Genes: BIPGIN_00691 or BIPGIN_00831

72. 2-dehydro-L-gulonate reductase (NADH)
   2-Dehydro-L-gulonate + H+ + NADH => L-Idonate + NAD+  (cytosol)
   Genes: BIPGIN_01507

73. 2-dehydro-L-gulonate reductase (NADPH)
   2-Dehydro-L-gulonate + H+ + NADPH => L-Idonate + NADP+  (cytosol)
   Genes: BIPGIN_01507

74. 2,5-diketo-D-gluconate reductase (NADH)
   2,5-diketo-D-gluconate + H+ + NADH => 5-Dehydro-D-gluconate + NAD+  (cytosol)
   Genes: BIPGIN_01507

75. 2,5-diketo-D-gluconate reductase (NADPH), EC 1.1.1.215
   2,5-diketo-D-gluconate + H+ + NADPH => 5-Dehydro-D-gluconate + NADP+  (cytosol)
   Genes: BIPGIN_01507

76. Deoxyribokinase, EC 2.7.1.15
   ATP + Deoxyribose => 2-Deoxy-D-ribose 5-phosphate + ADP + H+  (cytosol)
   Genes: BIPGIN_02930

77. Deoxyribose-phosphate aldolase, EC 4.1.2.4
   2-Deoxy-D-ribose 5-phosphate => Acetaldehyde + Glyceraldehyde 3-phosphate  (cytosol)
   Genes: BIPGIN_00260

78. Aldehyde dehydrogenase (acetaldehyde, NAD), EC 1.2.1.3, 1.2.1.5
   Acetaldehyde + H2O + NAD+ => Acetate + 2 H+ + NADH  (cytosol)
   Genes: BIPGIN_00437 or BIPGIN_02277 or BIPGIN_02729 or BIPGIN_03495 or BIPGIN_03919 or BIPGIN_04092 or BIPGIN_04288 or BIPGIN_04316

79. Aldehyde dehydrogenase (acetaldehyde, NADP), EC 1.2.1.-, 1.2.1.4, 1.2.1.5
   Acetaldehyde + H2O + NADP+ => Acetate + 2 H+ + NADPH  (cytosol)
   Genes: BIPGIN_01384 or BIPGIN_02277 or BIPGIN_02729 or BIPGIN_03401 or BIPGIN_03495 or BIPGIN_03919

80. D-fructose 1-phosphate phosphatase
   D-Fructose 1-phosphate + H2O => D-Fructose + Phosphate  (cytosol)
   Genes: BIPGIN_00871 or BIPGIN_01401

81. Beta-fructofuranosidase, EC 3.2.1.26
   H2O + Sucrose 6-phosphate => D-Fructose + D-Glucose 6-phosphate  (cytosol)
   Genes: BIPGIN_01099 or BIPGIN_02679

82. Formyl-CoA Transferase, EC 2.8.3.16
   Formyl-CoA(4-) + Oxalate <=> Formate + Oxalyl-CoA  (cytosol)
   Genes: BIPGIN_00433

83. Fructose-1-phosphate kinase, EC 2.7.1.56
   ATP + D-Fructose 1-phosphate => ADP + D-Fructose 1,6-bisphosphate + H+  (cytosol)
   Genes: BIPGIN_01197

84. Glycerol-2-phosphate phosphatase, EC 3.1.3.19
   Glycerol 2-phosphate + H2O => Glycerol + Phosphate  (cytosol)
   Genes: BIPGIN_00209 or BIPGIN_00712

85. Galactarate dehydratase, EC 4.2.1.42
   D-Galactarate => 5-Dehydro-4-deoxy-D-glucarate + H2O  (cytosol)
   Genes: BIPGIN_01496

86. 5-dehydro-4-deoxyglucarate aldolase, EC 4.1.2.20
   5-Dehydro-4-deoxy-D-glucarate => 2-Hydroxy-3-oxopropanoate + Pyruvate  (cytosol)
   Genes: BIPGIN_00480

87. Hydroxypyruvate isomerase, EC 5.3.1.22
   Hydroxypyruvate <=> 2-Hydroxy-3-oxopropanoate  (cytosol)
   Genes: BIPGIN_00686 or BIPGIN_02093

88. Tartronate semialdehyde reductase, EC 1.1.1.60
   2-Hydroxy-3-oxopropanoate + H+ + NADH <=> (R)-Glycerate + NAD+  (cytosol)
   Genes: BIPGIN_01223 or BIPGIN_02092 or BIPGIN_02185

89. A-galactosidase (melibiose), EC 3.2.1.22
   H2O + Melibiose => D-Galactose + D-Glucose  (cytosol)
   Genes: BIPGIN_00784 or BIPGIN_02409

90. Galactokinase, EC 2.7.1.6
   ATP + D-Galactose <=> ADP + Alpha-D-Galactose 1-phosphate + H+  (cytosol)
   Genes: BIPGIN_00351

91. Gamma-glutamyl-gamma-aminobutyric acid hydrolase, EC 3.5.1.94
   Gamma-glutamyl-gamma aminobutyric acid + H2O => 4-Aminobutanoate + L-Glutamate  (cytosol)
   Genes: BIPGIN_00682

92. Gamma glutamyl putrescine synthase, EC 6.3.1.11
   ATP + L-Glutamate + Putrescine => ADP + Gamma-glutamyl-putrescine + H+ + Phosphate  (cytosol)

93. Gamma glutamyl putrescine oxidase
   Gamma-glutamyl-putrescine + H2O + O2 => Gamma-glutamyl-gamma-butyraldehyde + Hydrogen peroxide + Ammonium  (cytosol)
   Genes: BIPGIN_01262

94. Glucarate dehydratase, EC 4.2.1.40
   D-Glucarate => 5-Dehydro-4-deoxy-D-glucarate + H2O  (cytosol)
   Genes: BIPGIN_01494 or BIPGIN_01499

95. Galactitol-1-phosphate dehydrogenase, EC 1.1.1.251
   Galactitol 1-phosphate + NAD+ <=> H+ + NADH + D-Tagatose 6-phosphate  (cytosol)
   Genes: BIPGIN_02302 or BIPGIN_04240

96. Glycolate oxidase
   Glycolate + Ubiquinone-8 => Glyoxylate + Ubiquinol-8  (cytosol)
   Genes: BIPGIN_03901

97. Glycolate oxidase
   Glycolate + Menaquinone 8 => Glyoxylate + Menaquinol 8  (cytosol)
   Genes: BIPGIN_03901

98. Glycolate oxidase
   2-Demethylmenaquinone 8 + Glycolate => 2-Demethylmenaquinol 8 + Glyoxylate  (cytosol)
   Genes: BIPGIN_03901

99. Glucuronate isomerase (D-galacturonate), EC 5.3.1.12
   D-Galacturonate <=> D-Tagaturonate  (cytosol)
   Genes: BIPGIN_01013

100. 3-phosphohydroxypyruvate phosphatase
   3-Phosphohydroxypyruvate + H2O => Hydroxypyruvate + Phosphate  (cytosol)
   Genes: BIPGIN_02421

101. Hydroxypyruvate reductase (NADH), EC 1.1.1.26, 1.1.1.29, 1.1.1.81
   H+ + Hydroxypyruvate + NADH => (R)-Glycerate + NAD+  (cytosol)
   Genes: BIPGIN_01507 or BIPGIN_02118 or BIPGIN_03395 or BIPGIN_03887 or BIPGIN_04052

102. Hydroxypyruvate reductase (NADPH), EC 1.1.1.79, 1.1.1.81
   H+ + Hydroxypyruvate + NADPH => (R)-Glycerate + NADP+  (cytosol)
   Genes: BIPGIN_01507 or BIPGIN_02118 or BIPGIN_03395 or BIPGIN_03887

103. Ketoinositol reductase
   2-Inosose + H+ + NADPH => Myo-Inositol + NADP+  (cytosol)
   Genes: BIPGIN_02412 or BIPGIN_04027

104. B-galactosidase, EC 3.2.1.108, 3.2.1.23
   H2O + Lactose => D-Galactose + D-Glucose  (cytosol)
   Genes: BIPGIN_01417 or BIPGIN_01817 or BIPGIN_02474

105. B-galactosidase, EC 3.2.1.108, 3.2.1.23
   H2O + Lactose => D-Galactose + D-Glucose  (periplasm)

106. Malate decarboxylating oxidoreductase (decarboxylating), EC 1.1.1.83
   D-Malate + NAD+ => CO2 + NADH + Pyruvate  (cytosol)
   Genes: BIPGIN_03883 or BIPGIN_04053

107. 3-Methylbutanoyl-CoA:(acceptor) 2,3-oxidoreductase, EC 1.3.8.4, 1.3.8.7, 1.3.99.10
   FAD + Isovaleryl-CoA <=> 3-Methylbut-2-enoyl-CoA + FADH2  (cytosol)

108. 2-methylcitrate synthase, EC 2.3.3.5
   H2O + Oxaloacetate + Propanoyl-CoA => 2-Methylcitrate + CoA + H+  (cytosol)
   Genes: BIPGIN_04628

109. 2-methylcitrate dehydratase, EC 4.2.1.79
   2-Methylcitrate => Cis-2-Methylaconitate + H2O  (cytosol)
   Genes: BIPGIN_04626

110. 2-methylisocitrate dehydratase, EC 4.2.1.99
   Cis-2-Methylaconitate + H2O <=> Methylisocitrate  (cytosol)
   Genes: BIPGIN_04506

111. 1-O-Methyl-Beta-D-glucuronidase
   H2O + 1-O-methyl-Beta-D-glucuronate => D-Glucuronate + Methanol  (cytosol)
   Genes: BIPGIN_01011

112. Glucuronate isomerase (D-glucuronate), EC 5.3.1.12
   D-Glucuronate <=> D-Fructuronate  (cytosol)
   Genes: BIPGIN_01013

113. Alcohol dehydrogenase (methanol), EC 1.1.1.244
   Methanol + NAD+ <=> Formaldehyde + H+ + NADH  (cytosol)
   Genes: BIPGIN_04289

114. 2-oxopent-4-enoate hydratase, EC 4.2.1.80
   H2O + 2-Oxopent-4-enoate => 4-Hydroxy-2-oxopentanoate  (cytosol)
   Genes: BIPGIN_02255

115. 4-hydroxy-2-oxopentanoate aldolase, EC 4.1.2.n4, 4.1.3.39
   4-Hydroxy-2-oxopentanoate => Acetaldehyde + Pyruvate  (cytosol)

116. Phosphomannomutase, EC 5.4.2.8
   D-Mannose 1-phosphate <=> D-Mannose 6-phosphate  (cytosol)
   Genes: BIPGIN_00247 or BIPGIN_00847

117. Mannose 6-phosphate phosphatase
   H2O + D-Mannose 6-phosphate => D-Mannose + Phosphate  (cytosol)
   Genes: BIPGIN_01367 or BIPGIN_01401 or BIPGIN_03708

118. Propane-1,2-diol:NADP+ 1-oxidoreductase, EC 1.1.1
   H+ + D-Lactaldehyde + NADPH => (R)-Propane-1,2-diol + NADP+  (cytosol)
   Genes: BIPGIN_00481 or BIPGIN_03203

119. Phosphate acetyltransferase, EC 2.3.1.222, 2.3.1.8
   Phosphate + Propanoyl-CoA => CoA + Propanoyl phosphate  (cytosol)
   Genes: BIPGIN_02566

120. L-rhamnose isomerase, EC 5.3.1.14
   L-Rhamnose <=> L-Rhamnulose  (cytosol)
   Genes: BIPGIN_02491

121. Rhamnulokinase, EC 2.7.1.5
   ATP + L-Rhamnulose => ADP + H+ + L-Rhamnulose 1-phosphate  (cytosol)
   Genes: BIPGIN_02493

122. Ribulose-5-Phosphate Phosphatase
   H2O + D-Ribulose 5-phosphate => Phosphate + D-Ribulose  (cytosol)
   Genes: BIPGIN_00871

123. Sucrose hydrolyzing enzyme, EC 2.4.1.10, 2.4.1.4, 2.4.1.9, 3.2.1.10, 3.2.1.20, 3.2.1.26, 3.2.1.48
   H2O + Sucrose => D-Fructose + D-Glucose  (cytosol)
   Genes: BIPGIN_00588 or BIPGIN_01099 or BIPGIN_02679

124. Taurine dioxygenase, EC 1.14.11.17
   2-Oxoglutarate + O2 + Taurine => Aminoacetaldehyde + CO2 + H+ + Sulfite + Succinate  (cytosol)
   Genes: BIPGIN_02782

125. UDPglucose 4-epimerase, EC 5.1.3.2
   UDPglucose <=> UDPgalactose  (cytosol)
   Genes: BIPGIN_00636 or BIPGIN_01151 or BIPGIN_01664 or BIPGIN_02462 or BIPGIN_03017 or BIPGIN_03151

126. Acyl-CoA dehydrogenase (pentanoyl-CoA)
   FAD + Pentanoyl-CoA <=> FADH2 + Pent-2-enoyl-CoA  (cytosol)

127. Xylose isomerase, EC 5.3.1.5
   D-Xylose <=> D-Xylulose  (cytosol)
   Genes: BIPGIN_03422 or BIPGIN_04239

128. Xylulokinase, EC 2.7.1.17
   ATP + D-Xylulose => ADP + H+ + D-Xylulose 5-phosphate  (cytosol)
   Genes: BIPGIN_03421

129. Ribose 5-phosphate phosphatase
   H2O + Alpha-D-Ribose 5-phosphate => Phosphate + D-Ribose  (cytosol)
   Genes: BIPGIN_00871 or BIPGIN_00997 or BIPGIN_01401

130. Ribokinase, EC 2.7.1.15
   ATP + D-Ribose => ADP + H+ + Alpha-D-Ribose 5-phosphate  (cytosol)
   Genes: BIPGIN_01430 or BIPGIN_02930

Genes: BIPGIN_01507, BIPGIN_02255, BIPGIN_00698, BIPGIN_03397, BIPGIN_04093, BIPGIN_01239, BIPGIN_02266, BIPGIN_04289, BIPGIN_00188, BIPGIN_00437, BIPGIN_01040, BIPGIN_02730, BIPGIN_04148, BIPGIN_04241, BIPGIN_04308, BIPGIN_03495, BIPGIN_03919, BIPGIN_04316, BIPGIN_02277, BIPGIN_02729, BIPGIN_04092, BIPGIN_04288, BIPGIN_01384, BIPGIN_03401, BIPGIN_01431, BIPGIN_02275, BIPGIN_02358, BIPGIN_03729, BIPGIN_01301, BIPGIN_02929, BIPGIN_01028, BIPGIN_01651, BIPGIN_00743, BIPGIN_00865, BIPGIN_01399, BIPGIN_02016, BIPGIN_03746, BIPGIN_03747, BIPGIN_04376, BIPGIN_00684, BIPGIN_00702, BIPGIN_03935, BIPGIN_04495, BIPGIN_01199, BIPGIN_01333, BIPGIN_01334, BIPGIN_01335, BIPGIN_02254, BIPGIN_00691, BIPGIN_00831, BIPGIN_02930, BIPGIN_00260, BIPGIN_00871, BIPGIN_01401, BIPGIN_01367, BIPGIN_01099, BIPGIN_02679, BIPGIN_00433, BIPGIN_01197, BIPGIN_00209, BIPGIN_00712, BIPGIN_00997, BIPGIN_04637, BIPGIN_02267, BIPGIN_03250, BIPGIN_01496, BIPGIN_00351, BIPGIN_00784, BIPGIN_02409, BIPGIN_03708, BIPGIN_00682, BIPGIN_01262, BIPGIN_00480, BIPGIN_01494, BIPGIN_01499, BIPGIN_02302, BIPGIN_04240, BIPGIN_03901, BIPGIN_03622, BIPGIN_01008, BIPGIN_03092, BIPGIN_00340, BIPGIN_01013, BIPGIN_01404, BIPGIN_01959, BIPGIN_02197, BIPGIN_00686, BIPGIN_02093, BIPGIN_02421, BIPGIN_02118, BIPGIN_03395, BIPGIN_03887, BIPGIN_04052, BIPGIN_02412, BIPGIN_04027, BIPGIN_01417, BIPGIN_01817, BIPGIN_02474, BIPGIN_03203, BIPGIN_01721, BIPGIN_03883, BIPGIN_04053, BIPGIN_00325, BIPGIN_01237, BIPGIN_04626, BIPGIN_00928, BIPGIN_04627, BIPGIN_04628, BIPGIN_01011, BIPGIN_04506, BIPGIN_00588, BIPGIN_00796, BIPGIN_01635, BIPGIN_02550, BIPGIN_02536, BIPGIN_02596, BIPGIN_02591, BIPGIN_02592, BIPGIN_02594, BIPGIN_02595, BIPGIN_02593, BIPGIN_01320, BIPGIN_02561, BIPGIN_02562, BIPGIN_01191, BIPGIN_01379, BIPGIN_02354, BIPGIN_00247, BIPGIN_00847, BIPGIN_02568, BIPGIN_00481, BIPGIN_02566, BIPGIN_01430, BIPGIN_01303, BIPGIN_01302, BIPGIN_02491, BIPGIN_02493, BIPGIN_02782, BIPGIN_01221, BIPGIN_02656, BIPGIN_00780, BIPGIN_01157, BIPGIN_00779, BIPGIN_01190, BIPGIN_01223, BIPGIN_02092, BIPGIN_02185, BIPGIN_00636, BIPGIN_01151, BIPGIN_01664, BIPGIN_02462, BIPGIN_03017, BIPGIN_03151, BIPGIN_03422, BIPGIN_04239, BIPGIN_03421